ecoli_k12-draft (kshitijtandon/fisabio-gapseq-workshop): Reactions with no subsystem (part 2 of 2)
Organism: an organism or community that the file does not name
319 reactions and 265 genes.

156. H+/K+ gastric/non-gastric P-ATPase and ABC ATPase (rxn10558_c0)
   H2O [cytosol] + ATP [cytosol] + K+ [extracellular space] => Phosphate [cytosol] + ADP [cytosol] + H+ [extracellular space] + K+ [cytosol]
   Genes: NP_415225.1 or NP_416977.1 or NP_418663.1

157. ydroxyphenylacetate transport in via proton symporter (rxn10559_c0)
   H+ [extracellular space] + 4-Hydroxyphenylacetate [extracellular space] <=> H+ [cytosol] + 4-Hydroxyphenylacetate [cytosol]
   Genes: NP_416687.1 or NP_418491.1

158. Na+/K+-exchanging ATPase (rxn10578_c0)
   H2O [cytosol] + ATP [cytosol] + Na+ [cytosol] + K+ [extracellular space] => Phosphate [cytosol] + H+ [cytosol] + ADP [cytosol] + Na+ [extracellular space] + K+ [cytosol]
   Genes: NP_415225.1 or NP_416977.1 or NP_418663.1

159. potassium sodium antiporter (rxn10820_c0)
   Na+ [extracellular space] + K+ [cytosol] <=> Na+ [cytosol] + K+ [extracellular space]
   Genes: NP_414560.1 or NP_414589.1 or NP_414848.1 or NP_415571.1 or NP_415704.1 or NP_415709.2 or NP_415734.1 or NP_417171.1 or NP_417564.2 or NP_417809.1 or NP_418489.1 or YP_009518786.1 or YP_026244.1 or YP_026273.1

160. L-arabinose transport via ABC system (rxn10822_c0)
   H2O [cytosol] + ATP [cytosol] + D-Arabinose [extracellular space] => Phosphate [cytosol] + H+ [cytosol] + ADP [cytosol] + D-Arabinose [cytosol]
   Genes: NP_414796.2 or NP_416413.1 or NP_416654.1 or NP_417907.2 or NP_418024.1 or NP_418205.1 or NP_418457.1 or YP_026286.1

161. D-Arabinose transport via proton symport (rxn12574_c0)
   H+ [extracellular space] + D-Arabinose [extracellular space] <=> H+ [cytosol] + D-Arabinose [cytosol]
   Genes: NP_414887.2 or NP_414930.3 or NP_415123.1 or NP_415571.1 or NP_416045.1 or NP_416051.1 or NP_416113.1 or NP_416581.1 or NP_416675.1 or NP_416825.1 or NP_417082.1 or NP_417171.1 or NP_417318.1 or NP_417418.1 or NP_417930.2 or NP_418115.1 or NP_418455.1 or YP_025306.1

162. CoA transporter (rxn10832_c0)
   CoA [extracellular space] <=> CoA [cytosol]
   Genes: NP_416319.1

163. ATP phosphohydrolase (polar-amino-acid-importing) (rxn10862_c0), EC 3.6.3.21
   H2O [cytosol] + ATP [cytosol] + Glycine [extracellular space] => Phosphate [cytosol] + H+ [cytosol] + ADP [cytosol] + Glycine [cytosol]
   Genes: NP_416633.1 or NP_416634.1 or NP_417163.1 or NP_417911.4

164. ATP phosphohydrolase (polar-amino-acid-importing) (rxn10883_c0), EC 3.6.3.21
   H2O [cytosol] + ATP [cytosol] + L-Serine [extracellular space] => Phosphate [cytosol] + H+ [cytosol] + ADP [cytosol] + L-Serine [cytosol]
   Genes: NP_417911.4 or NP_417913.1 or YP_026209.1

165. rxn11140 (rxn11140_c0)
   H2O [cytosol] + ATP [cytosol] + Maltodextrin [extracellular space] => Phosphate [cytosol] + H+ [cytosol] + ADP [cytosol] + Maltodextrin [cytosol]
   Genes: NP_415644.1 or NP_415826.1 or NP_417907.2

166. ammonia transporter (rxn11158_c0)
   H+ [extracellular space] + NH3 [extracellular space] => H+ [cytosol] + NH3 [cytosol]
   Genes: NP_414985.1

167. rxn11334 (rxn11334_c0)
   H+ [extracellular space] + Nicotinamide [extracellular space] <=> H+ [cytosol] + Nicotinamide [cytosol]
   Genes: NP_418807.4

168. transport of lactate [extraorganism-cytosol](secondary symport) (rxn12365_c0)
   H+ [extracellular space] + L-Lactate [periplasm] <=> H+ [cytosol] + L-Lactate [cytosol]
   Genes: NP_417449.1 or NP_417980.1 or NP_418060.1

169. L-lactate reversible transport via proton symport (rxn05602_c0)
   H+ [extracellular space] + L-Lactate [extracellular space] <=> H+ [cytosol] + L-Lactate [cytosol]
   Genes: NP_417449.1 or NP_417980.1 or NP_418060.1

170. L-lactate transport out via proton antiport (rxn10818_c0)
   L-Lactate [cytosol] + H+ [extracellular space] => H+ [cytosol] + L-Lactate [extracellular space]
   Genes: NP_417449.1 or NP_417980.1 or NP_418060.1

171. transport of fumarate [extraorganism-cytosol](secondary symport) (rxn12423_c0)
   H+ [extracellular space] + Fumarate [periplasm] <=> H+ [cytosol] + Fumarate [cytosol]
   Genes: NP_415724.2 or NP_416113.1 or NP_417985.1 or NP_418501.1 or NP_418547.1 or NP_418561.1 or NP_418784.4 or YP_026232.1

172. Transport of dicarboxylates, extracellular (rxn05561_c0), EC 2.A.56.-.-
   2 H+ [extracellular space] + Fumarate [extracellular space] <=> 2 H+ [cytosol] + Fumarate [cytosol]
   Genes: NP_415724.2 or NP_416113.1 or NP_417985.1 or NP_418501.1 or NP_418547.1 or NP_418561.1 or NP_418784.4 or YP_026232.1

173. FUMt3 (rxn10901_c0)
   Fumarate [cytosol] + H+ [extracellular space] => H+ [cytosol] + Fumarate [extracellular space]
   Genes: NP_415724.2 or NP_416113.1 or NP_417985.1 or NP_418501.1 or NP_418547.1 or NP_418561.1 or NP_418784.4 or YP_026232.1

174. transport of no3- [extraorganism-cytosol](secondary symport) (rxn12431_c0)
   H+ [extracellular space] + Nitrate [periplasm] <=> H+ [cytosol] + Nitrate [cytosol]
   Genes: NP_414697.1 or NP_415741.1 or NP_415986.1

175. nitrate transport in via proton symport (rxn05627_c0)
   Nitrate [extracellular space] + H+ [extracellular space] <=> H+ [cytosol] + Nitrate [cytosol]
   Genes: NP_414697.1 or NP_415741.1 or NP_415986.1

176. NO3t3 (rxn10977_c0)
   Nitrate [cytosol] + H+ [extracellular space] => H+ [cytosol] + Nitrate [extracellular space]
   Genes: NP_414697.1 or NP_415741.1 or NP_415986.1

177. nitrate-transporting ATPase (rxn05171_c0), EC 3.6.3.26, 7.3.2.e
   H2O [cytosol] + ATP [cytosol] + Nitrate [extracellular space] => Phosphate [cytosol] + H+ [cytosol] + ADP [cytosol] + Nitrate [cytosol]
   Genes: NP_414900.1 or NP_416710.1

178. transport of p-hydroxybenzoate [extraorganism-cytosol](secondary symport) (rxn12433_c0)
   H+ [extracellular space] + 4-Hydroxybenzoate [periplasm] <=> H+ [cytosol] + 4-Hydroxybenzoate [cytosol]
   Genes: NP_416206.6 or NP_417707.1

179. 4-Hydroxybenzoate transport via proton symport (rxn12549_c0)
   H+ [extracellular space] + 4-Hydroxybenzoate [extracellular space] <=> H+ [cytosol] + 4-Hydroxybenzoate [cytosol]
   Genes: NP_416206.6 or NP_417707.1

180. transport of benzoate [periplasm-cytosol](secondary symport) irreversible (rxn12435_c0)
   H+ [extracellular space] + Benzoate [extracellular space] <=> H+ [cytosol] + Benzoate [cytosol]
   Genes: NP_415950.4 or NP_416206.6 or NP_417985.1 or NP_418501.1

181. transport of l-tyrosine [extraorganism-cytosol](secondary symport) (rxn12459_c0)
   H+ [extracellular space] + L-Tyrosine [periplasm] <=> H+ [cytosol] + L-Tyrosine [cytosol]
   Genes: NP_414654.1 or NP_414794.4 or NP_415970.4 or NP_415990.5 or NP_416420.1 or NP_416661.1 or NP_417149.1 or NP_417630.1

182. TYRt6 (rxn05301_c0), EC 2.A.3.1.-
   H+ [extracellular space] + L-Tyrosine [extracellular space] <=> H+ [cytosol] + L-Tyrosine [cytosol]
   Genes: NP_414654.1 or NP_414794.4 or NP_415970.4 or NP_415990.5 or NP_416420.1 or NP_416661.1 or NP_417149.1 or NP_417630.1

183. L-tyrosine transport in via proton antiport (vacuolar) (rxn13411_c0)
   L-Tyrosine [cytosol] + H+ [extracellular space] => H+ [cytosol] + L-Tyrosine [extracellular space]
   Genes: NP_414654.1 or NP_414794.4 or NP_415970.4 or NP_415990.5 or NP_416420.1 or NP_416661.1 or NP_417149.1 or NP_417630.1

184. transport of fe+2 [extraorganism-cytosol](secondary symport) (rxn12504_c0)
   H+ [extracellular space] + Fe2+ [periplasm] => H+ [cytosol] + Fe2+ [cytosol]
   Genes: NP_415538.1 or NP_417512.1 or NP_418350.1

185. Transport of Fe2+ (rxn08473_c0)
   H+ [extracellular space] + Fe2+ [extracellular space] <=> H+ [cytosol] + Fe2+ [cytosol]
   Genes: NP_415538.1 or NP_417512.1 or NP_418350.1

186. iron (Fe+2) transport out via proton antiport (periplasm) (rxn08474_c0)
   Fe2+ [cytosol] + H+ [extracellular space] => H+ [cytosol] + Fe2+ [extracellular space]
   Genes: NP_415538.1 or NP_417512.1 or NP_418350.1

187. iron (II) transport via ABC system (rxn05555_c0)
   H2O [cytosol] + ATP [cytosol] + Fe2+ [extracellular space] => Phosphate [cytosol] + H+ [cytosol] + Fe2+ [cytosol] + ADP [cytosol]
   Genes: NP_414695.1 or NP_414796.2 or NP_415017.1 or NP_415024.4 or NP_415120.1 or NP_415251.1 or NP_415644.1 or NP_416146.1 or NP_416371.4 or NP_416787.1 or NP_417201.1 or NP_417209.1 or NP_418529.1 or NP_418578.1 or NP_418707.1 or NP_418709.1

188. D-Glucosamine transport via proton antiport (rxn12526_c0)
   GLUM [cytosol] + H+ [extracellular space] => H+ [cytosol] + GLUM [extracellular space]
   Genes: NP_417281.1 or NP_417318.1

189. D-glucosamine transport via PEP:Pyr PTS (rxn05569_c0)
   Phosphoenolpyruvate [cytosol] + GLUM [extracellular space] => Pyruvate [cytosol] + D-Glucosamine phosphate [cytosol]
   Genes: NP_415205.1 or NP_415541.1 or NP_415619.1 or NP_416251.1 or NP_416331.1 or NP_416333.4 or NP_418178.1

190. Xylitol transport via proton symport (rxn12532_c0)
   H+ [extracellular space] + Xylitol [extracellular space] <=> H+ [cytosol] + Xylitol [cytosol]
   Genes: NP_417318.1 or NP_417418.1 or NP_418455.1

191. Itaconate transport via proton symport (rxn12562_c0)
   2 H+ [extracellular space] + Itaconate [extracellular space] <=> 2 H+ [cytosol] + Itaconate [cytosol]
   Genes: NP_417985.1 or YP_026232.1

192. Mannitol transport via proton symport (rxn12587_c0)
   H+ [extracellular space] + D-Mannitol [extracellular space] <=> H+ [cytosol] + D-Mannitol [cytosol]
   Genes: NP_417418.1 or NP_418455.1

193. Agmatine transport via proton antiport (rxn12597_c0)
   Agmatine [cytosol] + 2 H+ [extracellular space] => 2 H+ [cytosol] + Agmatine [extracellular space]
   Genes: NP_418539.1

194. Cellobiose transport via proton symport (rxn12598_c0)
   H+ [extracellular space] + CELB [extracellular space] <=> H+ [cytosol] + CELB [cytosol]
   Genes: NP_418114.4 or NP_418455.1 or YP_025293.1

195. NADP transporter (rxn13360_c0)
   NADP [cytosol] <=> NADP [extracellular space]
   Genes: NP_416119.1

196. NADH-Ubiquinone Oxidoreductase (Na+ translocating) (rxn13753_c0)
   H+ [cytosol] + NADH [cytosol] + 2 Na+ [cytosol] + Ubiquinone-8 [cytosol] => NAD [cytosol] + 2 Na+ [extracellular space] + Ubiquinol-8 [cytosol]
   Genes: NP_414548.1 or NP_414560.1 or NP_414848.1 or NP_414935.1 or NP_415535.1 or NP_415704.1 or NP_415709.2 or NP_415734.1 or NP_415741.1 or NP_416117.1 or NP_416491.3 or NP_416579.1 or NP_416580.1 or NP_416868.1 or NP_416965.1 or NP_417171.1 or NP_417281.1 or NP_417564.2 or NP_417971.1 or NP_418110.1 or NP_418129.2 or NP_418489.1 or NP_418535.1 or NP_418544.2 or YP_025307.1 or YP_026232.1 or YP_026273.1

197. Arsenite transporter (rxn13759_c0)
   H+ [extracellular space] + Arsenate [extracellular space] <=> H+ [cytosol] + Arsenate [cytosol]
   Genes: NP_417959.4

198. 4-Aminobutyrate transport via ABC system (rxn13794_c0)
   H2O [cytosol] + ATP [cytosol] + GABA [extracellular space] => Phosphate [cytosol] + H+ [cytosol] + ADP [cytosol] + GABA [cytosol]
   Genes: NP_415376.4 or NP_417915.1

199. D-mannose transport via ABC system (rxn13849_c0)
   H2O [cytosol] + ATP [cytosol] + D-Mannose [extracellular space] => Phosphate [cytosol] + H+ [cytosol] + ADP [cytosol] + D-Mannose [cytosol]
   Genes: NP_414796.2 or NP_417907.2 or NP_418457.1 or NP_418459.1 or YP_025300.1

200. D-mannitol transport via ABC system (rxn13853_c0)
   H2O [cytosol] + ATP [cytosol] + D-Mannitol [extracellular space] => Phosphate [cytosol] + H+ [cytosol] + ADP [cytosol] + D-Mannitol [cytosol]
   Genes: NP_415826.1 or NP_418459.1

201. TRANS-RXNAVI-26716.ce (rxn29736_c0)
   GTP [cytosol] + H+ [extracellular space] => H+ [cytosol] + GTP [extracellular space]
   Genes: NP_417564.2

202. Deoxycholate transporter (rxn43262_c0)
   H+ [cytosol] + Deoxycholate [cytosol] <=> H+ [extracellular space] + Deoxycholate [extracellular space]
   Genes: NP_416117.1 or NP_416579.1 or NP_416580.1 or NP_416581.1 or NP_416965.1 or NP_417971.1 or YP_025307.1

203. Cholate transporter (rxn47305_c0)
   H+ [cytosol] + Cholate [cytosol] <=> H+ [extracellular space] + Cholate [extracellular space]

204. N acetylgalactosamine via PTS (rxn90046_c0)
   H+ [cytosol] + Phosphoenolpyruvate [cytosol] + N-Acetyl-D-chondrosamine [extracellular space] => Pyruvate [cytosol] + N-Acetyl-D-galactosamine 6-phosphate [cytosol]
   Genes: NP_416331.1 or NP_417602.4 or NP_417609.1

205. putative sulfoquinovose transporter (rxn90101_c0)
   H+ [extracellular space] + 6-deoxy-6-sulfo-D-glucopyranose [extracellular space] <=> H+ [cytosol] + 6-deoxy-6-sulfo-D-glucopyranose [cytosol]
   Genes: YP_026275.1

206. DHPS transporter (rxn90102_c0)
   H+ [extracellular space] + (S)-2,3-Dihydroxypropane-1-sulfonate-e0 [extracellular space] <=> H+ [cytosol] + 2,3-Dihydroxypropane-1-sulfonate [cytosol]
   Genes: NP_418313.4

207. H2Ot5 (rxn05319_c0)
   H2O [extracellular space] <=> H2O [cytosol]

208. CO2 transporter via diffusion (rxn05467_c0)
   CO2 [extracellular space] <=> CO2 [cytosol]

209. O2 transport via diffusion (rxn05468_c0)
   O2 [extracellular space] <=> O2 [cytosol]

210. 5-Methylthio-D-ribose transport in/out via proton symport (rxn05481_c0)
   H+ [extracellular space] + 5-Methylthio-D-ribose [extracellular space] <=> H+ [cytosol] + 5-Methylthio-D-ribose [cytosol]

211. Urea transport via facilitate diffusion (rxn05667_c0)
   Urea [extracellular space] <=> Urea [cytosol]

212. (R)-Propane-1,2-diol transport via diffusion (extracellular to periplasm) (rxn07919_c0)
   (R)-1,2-Propanediol [cytosol] <=> (R)-1,2-Propanediol [extracellular space]

213. (S)-Propane-1,2-diol transport via diffusion (extracellular to periplasm) (rxn07921_c0)
   1,2-Propanediol [cytosol] <=> 1,2-Propanediol [extracellular space]

214. acetaldehyde transport via diffusion (extracellular to periplasm) (rxn08032_c0)
   Acetaldehyde [cytosol] <=> Acetaldehyde [extracellular space]

215. Cyanide transport via diffusion (extracellular to periplasm) (rxn08276_c0)
   HCN [cytosol] <=> HCN [extracellular space]

216. Dimethyl sulfoxide transport via diffusion (extracellular to periplasm) (rxn08358_c0)
   DMSO [cytosol] <=> DMSO [extracellular space]

217. Dimethyl sulfide transport via diffusion (extracellular to periplasm) (rxn08359_c0)
   Methyl sulfide [cytosol] <=> Methyl sulfide [extracellular space]

218. ethanol transport via diffusion (extracellular to periplasm) (rxn08428_c0)
   Ethanol [cytosol] <=> Ethanol [extracellular space]

219. formaldehyde transport via diffusion (extracellular to periplasm) (rxn08461_c0)
   Formaldehyde [cytosol] <=> Formaldehyde [extracellular space]

220. Glyceraldehyde transport via diffusion (extracellular to periplasm) (rxn08635_c0)
   D-Glyceraldehyde [cytosol] <=> D-Glyceraldehyde [extracellular space]

221. h2s transport (periplasm) (rxn08689_c0)
   H+ [cytosol] + H2S [cytosol] <=> H+ [extracellular space] + H2S [extracellular space]

222. Indole transport via diffusion (extracellular to periplasm) (rxn08751_c0)
   indol [cytosol] <=> indol [extracellular space]

223. molybdate transport via diffusion (extracellular to periplasm) (rxn08956_c0)
   Molybdate [cytosol] <=> Molybdate [extracellular space]

224. nitrious oxide transport via diffusion (extracellular to periplasm) (rxn08966_c0)
   Nitrous oxide [cytosol] <=> Nitrous oxide [extracellular space]

225. nitric oxide transport via diffusion (extracellular to periplasm) (rxn09008_c0)
   NO [cytosol] <=> NO [extracellular space]

226. propanal transport via diffusion (extracellular to periplasm) (rxn09169_c0)
   Propanal [cytosol] <=> Propanal [extracellular space]

227. Trimethylamine N-oxide transport via diffusion (extracellular to periplasm) (rxn09317_c0)
   (CH3)3NO [cytosol] <=> (CH3)3NO [extracellular space]

228. Methanethiol Transport (rxn10470_c0)
   MTTL [extracellular space] <=> MTTL [cytosol]

229. Methane Transport (rxn10471_c0)
   Methane [extracellular space] <=> Methane [cytosol]

230. CO transporter via diffusion (rxn10480_c0)
   H+ [extracellular space] + CO [cytosol] <=> H+ [cytosol] + CO [extracellular space]

231. Methanol diffusion (rxn10570_c0)
   Methanol [extracellular space] <=> Methanol [cytosol]

232. Nitrogen exchange, diffusion (rxn10577_c0)
   N2 [extracellular space] <=> N2 [cytosol]

233. Ex16 (rxn31154_c0)
   hn [extracellular space] <=> hn [cytosol]

234. TrnRxn_cpd03662 (rxn39175_c0)
   n-Butanol [cytosol] <=> n-Butanol [extracellular space]

235. Acetone diffusion (rxn90022_c0)
   Acetone [cytosol] <=> Acetone [extracellular space]

236. rxn90023_c0
   1,3-Propanediol [cytosol] <=> 1,3-Propanediol [extracellular space]

237. Heme transport via ABC system (rxn05148_c0)
   H2O [cytosol] + ATP [cytosol] + Heme [extracellular space] => Phosphate [cytosol] + H+ [cytosol] + ADP [cytosol] + Heme [cytosol]
   Genes: NP_414983.1 or NP_418001.1

238. heme-transporting ATPase (rxn09115_c0), EC 3.6.3.41
   H2O [cytosol] + ATP [cytosol] + Heme [cytosol] => Phosphate [cytosol] + H+ [cytosol] + ADP [cytosol] + Heme [extracellular space]
   Genes: NP_414983.1 or NP_418001.1

239. zinc transport via ABC system (rxn05150_c0), EC 3.A.1.15.-, 7.2.2.s
   H2O [cytosol] + ATP [cytosol] + Zn2+ [extracellular space] => Phosphate [cytosol] + H+ [cytosol] + ADP [cytosol] + Zn2+ [cytosol]
   Genes: NP_415017.1 or NP_416371.4 or NP_417645.1 or NP_417926.1

240. Zn2+-exporting ATPase (rxn09388_c0), EC 3.6.3.5, 7.2.2.j
   H2O [cytosol] + ATP [cytosol] + Zn2+ [cytosol] => Phosphate [cytosol] + H+ [cytosol] + ADP [cytosol] + Zn2+ [extracellular space]
   Genes: NP_415017.1 or NP_416371.4 or NP_417645.1 or NP_417926.1

241. zinc (Zn+2) transport out via proton antiport (periplasm) (rxn09389_c0)
   Zn2+ [cytosol] + 2 H+ [extracellular space] <=> 2 H+ [cytosol] + Zn2+ [extracellular space]
   Genes: NP_415107.1 or NP_416579.1 or NP_416661.1 or NP_416965.1 or NP_417512.1 or NP_417971.1 or NP_418129.2 or NP_418350.1

242. ATP phosphohydrolase (polar-amino-acid-importing) (rxn05151_c0), EC 3.6.3.21
   H2O [cytosol] + ATP [cytosol] + L-Lysine [extracellular space] => Phosphate [cytosol] + H+ [cytosol] + ADP [cytosol] + L-Lysine [cytosol]
   Genes: NP_416427.1 or NP_416430.1 or NP_416809.1 or NP_416812.1 or NP_417737.1 or YP_026209.1

243. L-lysine transport out via proton antiport reversible (rxn05305_c0)
   L-Lysine [cytosol] + H+ [extracellular space] => H+ [cytosol] + L-Lysine [extracellular space]
   Genes: NP_414794.4 or NP_415395.2 or NP_415724.2 or NP_415970.4 or NP_416122.1 or NP_416661.1 or NP_417171.1

244. Lysine transporter (rxn08854_c0)
   L-Lysine [extracellular space] + H+ [extracellular space] <=> H+ [cytosol] + L-Lysine [cytosol]
   Genes: NP_414794.4 or NP_415395.2 or NP_415724.2 or NP_415970.4 or NP_416122.1 or NP_416661.1 or NP_417171.1

245. ATP phosphohydrolase (polar-amino-acid-importing) (rxn05154_c0), EC 3.6.3.21, 3.A.1.3.-
   H2O [cytosol] + ATP [cytosol] + L-Arginine [extracellular space] => Phosphate [cytosol] + H+ [cytosol] + ADP [cytosol] + L-Arginine [cytosol]
   Genes: NP_415330.1 or NP_415381.1 or NP_416430.1 or NP_416809.1 or NP_416812.1 or NP_417737.1 or YP_026209.1

246. Arginine symporter (rxn05303_c0)
   L-Arginine [extracellular space] + H+ [extracellular space] <=> H+ [cytosol] + L-Arginine [cytosol]
   Genes: NP_414794.4 or NP_415219.1 or NP_415724.2 or NP_416122.1 or NP_416661.1 or NP_417171.1 or NP_418539.1

247. L-arginine transport out via proton antiport (cytoplasm to periplasm) (rxn08154_c0)
   L-Arginine [cytosol] + H+ [extracellular space] => H+ [cytosol] + L-Arginine [extracellular space]
   Genes: NP_414794.4 or NP_415219.1 or NP_415724.2 or NP_416122.1 or NP_416661.1 or NP_417171.1 or NP_418539.1

248. ATP phosphohydrolase (polar-amino-acid-importing) (rxn05155_c0), EC 3.6.3.21, 7.4.2.1
   H2O [cytosol] + ATP [cytosol] + L-Glutamine [extracellular space] => Phosphate [cytosol] + H+ [cytosol] + ADP [cytosol] + L-Glutamine [cytosol]
   Genes: NP_415185.1 or NP_415330.1 or NP_416427.1 or NP_416430.1 or NP_417737.1 or YP_026209.1

249. Na+ Glutamine symporter (rxn05216_c0)
   L-Glutamine [extracellular space] + Na+ [extracellular space] <=> L-Glutamine [cytosol] + Na+ [cytosol]
   Genes: NP_414548.1 or NP_415587.1 or NP_416050.4

250. L-glutamine reversible transport via proton symport (rxn09678_c0)
   L-Glutamine [extracellular space] + H+ [extracellular space] <=> H+ [cytosol] + L-Glutamine [cytosol]
   Genes: NP_414548.1 or NP_415587.1 or NP_416050.4

251. L-glutamine transport in via proton antiport (vacuolar) (rxn13301_c0)
   L-Glutamine [cytosol] + H+ [extracellular space] => H+ [cytosol] + L-Glutamine [extracellular space]
   Genes: NP_414548.1 or NP_415587.1 or NP_416050.4

252. ornithine transport via ABC system (rxn05156_c0), EC 3.6.3.21
   H2O [cytosol] + ATP [cytosol] + Ornithine [extracellular space] => Phosphate [cytosol] + H+ [cytosol] + ADP [cytosol] + Ornithine [cytosol]
   Genes: NP_416430.1 or NP_416809.1

253. Arginine permease (rxn05628_c0)
   Ornithine [extracellular space] + H+ [extracellular space] <=> H+ [cytosol] + Ornithine [cytosol]
   Genes: NP_415219.1 or NP_415724.2 or NP_416122.1

254. ornithine mitochondrial transport via proton antiport (rxn09731_c0)
   Ornithine [cytosol] + H+ [extracellular space] => H+ [cytosol] + Ornithine [extracellular space]
   Genes: NP_415219.1 or NP_415724.2 or NP_416122.1

255. monosaccharide-transporting ATPase (rxn05160_c0), EC 3.6.3.17
   H2O [cytosol] + ATP [cytosol] + D-Ribose [extracellular space] => Phosphate [cytosol] + H+ [cytosol] + ADP [cytosol] + D-Ribose [cytosol]
   Genes: NP_416413.1 or NP_418205.1 or YP_026286.1

256. D-ribose transport out via ABC system (rxn05644_c0), EC 3.A.1.2.-
   H2O [cytosol] + ATP [cytosol] + D-Ribose [cytosol] => Phosphate [cytosol] + H+ [cytosol] + ADP [cytosol] + D-Ribose [extracellular space]
   Genes: NP_416413.1 or NP_418205.1 or YP_026286.1

257. ribose transport in via proton symporter (rxn09663_c0)
   D-Ribose [extracellular space] + H+ [extracellular space] <=> H+ [cytosol] + D-Ribose [cytosol]
   Genes: NP_417281.1

258. nonpolar-amino-acid-transporting ATPase (rxn05161_c0), EC 3.6.3.22
   H2O [cytosol] + ATP [cytosol] + L-Leucine [extracellular space] => Phosphate [cytosol] + H+ [cytosol] + ADP [cytosol] + L-Leucine [cytosol]
   Genes: NP_417911.4 or NP_417913.1

259. L-leucine transport in via sodium symport (rxn05240_c0)
   L-Leucine [extracellular space] + Na+ [extracellular space] <=> L-Leucine [cytosol] + Na+ [cytosol]
   Genes: NP_416312.1 or NP_416661.1

260. Branched chain amino acid:H+ symporter (Leucine) (rxn05243_c0)
   L-Leucine [extracellular space] + H+ [extracellular space] <=> H+ [cytosol] + L-Leucine [cytosol]
   Genes: NP_416312.1 or NP_416661.1

261. L-leucine transport in via proton antiport (vacuolar) (rxn13339_c0)
   L-Leucine [cytosol] + H+ [extracellular space] => H+ [cytosol] + L-Leucine [extracellular space]
   Genes: NP_416312.1 or NP_416661.1

262. putrescine transport via ABC system (rxn05163_c0), EC 3.6.3.31
   H2O [cytosol] + ATP [cytosol] + Putrescine [extracellular space] => Phosphate [cytosol] + H+ [cytosol] + ADP [cytosol] + Putrescine [cytosol]
   Genes: NP_415376.4 or NP_415644.1 or NP_415957.1 or NP_415958.1

263. putrescine transport in via proton antiport, irreversible (rxn13392_c0)
   Putrescine [cytosol] + H+ [extracellular space] => H+ [cytosol] + Putrescine [extracellular space]
   Genes: NP_414794.4 or NP_415219.1 or NP_415812.4 or NP_416518.2

264. Transport of putrescine, extracellular (rxn05687_c0)
   Putrescine [extracellular space] + H+ [extracellular space] => H+ [cytosol] + Putrescine [cytosol]
   Genes: NP_414794.4 or NP_415219.1 or NP_415812.4 or NP_416518.2

265. ATP phosphohydrolase (polar-amino-acid-importing) (rxn05164_c0), EC 3.6.3.21
   H2O [cytosol] + ATP [cytosol] + L-Histidine [extracellular space] => Phosphate [cytosol] + H+ [cytosol] + ADP [cytosol] + L-Histidine [cytosol]
   Genes: NP_414741.1 or NP_416430.1 or NP_416809.1 or NP_416812.1 or NP_417163.1 or NP_417737.1 or NP_417911.4 or YP_026209.1

266. HISt2 (rxn05299_c0)
   L-Histidine [extracellular space] + H+ [extracellular space] <=> H+ [cytosol] + L-Histidine [cytosol]
   Genes: NP_414794.4 or NP_414936.1 or NP_415724.2 or NP_415990.5 or NP_416122.1 or NP_416661.1 or NP_417149.1 or NP_417171.1 or NP_418716.1

267. L-histidine transport in via proton antiport (vacuolar) (rxn13314_c0)
   L-Histidine [cytosol] + H+ [extracellular space] => H+ [cytosol] + L-Histidine [extracellular space]
   Genes: NP_414794.4 or NP_414936.1 or NP_415724.2 or NP_415990.5 or NP_416122.1 or NP_416661.1 or NP_417149.1 or NP_417171.1 or NP_418716.1

268. Cobalt-ABC transport (rxn05166_c0)
   H2O [cytosol] + ATP [cytosol] + Co2+ [extracellular space] => Phosphate [cytosol] + H+ [cytosol] + ADP [cytosol] + Co2+ [cytosol]
   Genes: NP_415434.1 or NP_417926.1

269. Cobalt (Co+2) ABC transporter (periplasm) (rxn08239_c0)
   H2O [cytosol] + ATP [cytosol] + Co2+ [cytosol] => Phosphate [cytosol] + H+ [cytosol] + ADP [cytosol] + Co2+ [extracellular space]
   Genes: NP_415434.1 or NP_417926.1

270. cobalt (Co+2) transport out via proton antiport (periplasm) (rxn08240_c0)
   Co2+ [cytosol] + 2 H+ [extracellular space] <=> 2 H+ [cytosol] + Co2+ [extracellular space]
   Genes: NP_415107.1 or NP_416609.1 or NP_416661.1 or NP_417512.1 or NP_418140.4 or NP_418350.1

271. ATP phosphohydrolase (polar-amino-acid-importing) (rxn05169_c0), EC 3.6.3.21
   H2O [cytosol] + ATP [cytosol] + L-Threonine [extracellular space] => Phosphate [cytosol] + H+ [cytosol] + ADP [cytosol] + L-Threonine [cytosol]
   Genes: NP_417911.4 or NP_417913.1 or YP_026209.1

272. THRt2 (rxn05300_c0)
   L-Threonine [extracellular space] + H+ [extracellular space] <=> H+ [cytosol] + L-Threonine [cytosol]
   Genes: NP_415970.4 or NP_417586.1 or NP_418271.1 or NP_418629.1 or YP_026264.1 or YP_026265.1

273. L-threonine efflux transport via proton antiport (periplasm) (rxn09304_c0)
   L-Threonine [cytosol] + H+ [extracellular space] => H+ [cytosol] + L-Threonine [extracellular space]
   Genes: NP_415970.4 or NP_417586.1 or NP_418271.1 or NP_418629.1 or YP_026264.1 or YP_026265.1

274. L-threonine  via sodium symport (periplasm) (rxn09306_c0)
   L-Threonine [extracellular space] + Na+ [extracellular space] <=> L-Threonine [cytosol] + Na+ [cytosol]
   Genes: NP_415970.4 or NP_417586.1 or NP_418271.1 or NP_418629.1 or YP_026264.1 or YP_026265.1

275. transport of l-threonine [cytosol-extraorganism](secondary antiport) (rxn12456_c0)
   L-Threonine [cytosol] + H+ [extracellular space] <=> H+ [cytosol] + L-Threonine [periplasm]
   Genes: NP_415970.4 or NP_417586.1 or NP_418271.1 or NP_418629.1 or YP_026264.1 or YP_026265.1

276. L-arabinose transport via ABC system (rxn05173_c0)
   H2O [cytosol] + ATP [cytosol] + L-Arabinose [extracellular space] => Phosphate [cytosol] + H+ [cytosol] + ADP [cytosol] + L-Arabinose [cytosol]
   Genes: NP_414796.2 or NP_416413.1 or NP_416654.1 or NP_417907.2 or NP_418024.1 or NP_418205.1 or NP_418457.1 or YP_026286.1

277. L-arabinose transport via proton symport (rxn05500_c0)
   L-Arabinose [extracellular space] + H+ [extracellular space] <=> H+ [cytosol] + L-Arabinose [cytosol]
   Genes: NP_414887.2 or NP_414930.3 or NP_415123.1 or NP_415571.1 or NP_416045.1 or NP_416051.1 or NP_416113.1 or NP_416581.1 or NP_416675.1 or NP_416761.4 or NP_416825.1 or NP_417082.1 or NP_417171.1 or NP_417318.1 or NP_417418.1 or NP_417930.2 or NP_418115.1 or NP_418455.1 or YP_025306.1

278. L-arabinose transport via proton antiport (periplasm) (rxn08141_c0)
   L-Arabinose [cytosol] + H+ [extracellular space] => H+ [cytosol] + L-Arabinose [extracellular space]
   Genes: NP_414887.2 or NP_414930.3 or NP_415123.1 or NP_415571.1 or NP_416045.1 or NP_416051.1 or NP_416113.1 or NP_416581.1 or NP_416675.1 or NP_416761.4 or NP_416825.1 or NP_417082.1 or NP_417171.1 or NP_417318.1 or NP_417418.1 or NP_417930.2 or NP_418115.1 or NP_418455.1 or YP_025306.1

279. nickel transport via ABC system (rxn05174_c0), EC 3.6.3.24, 7.2.2.i
   H2O [cytosol] + ATP [cytosol] + Ni2+ [extracellular space] => Phosphate [cytosol] + H+ [cytosol] + ADP [cytosol] + Ni2+ [cytosol]
   Genes: NP_415434.1 or NP_416683.1 or NP_417926.1 or NP_417933.1 or NP_417934.1 or NP_418663.1

280. Nickle (Ni+2) ABC transporter (periplasm) (rxn08989_c0)
   H2O [cytosol] + ATP [cytosol] + Ni2+ [cytosol] => Phosphate [cytosol] + H+ [cytosol] + ADP [cytosol] + Ni2+ [extracellular space]
   Genes: NP_415434.1 or NP_416683.1 or NP_417926.1 or NP_417933.1 or NP_417934.1 or NP_418663.1

281. nickle (Ni+2) transport out via proton antiport (periplasm) (rxn08990_c0)
   Ni2+ [cytosol] + 2 H+ [extracellular space] <=> 2 H+ [cytosol] + Ni2+ [extracellular space]
   Genes: NP_415107.1 or NP_416609.1 or NP_416661.1 or YP_025307.1

282. spermidine transport via ABC system (rxn05175_c0), EC 3.6.3.31
   H2O [cytosol] + ATP [cytosol] + Spermidine [extracellular space] => Phosphate [cytosol] + H+ [cytosol] + ADP [cytosol] + Spermidine [cytosol]
   Genes: NP_415376.4 or NP_415644.1 or NP_415957.1 or NP_415958.1

283. spermidine transport in via proton antiport (rxn05652_c0)
   Spermidine [cytosol] + H+ [extracellular space] => H+ [cytosol] + Spermidine [extracellular space]
   Genes: NP_416117.1 or NP_416206.6

284. Transport of spermidine, extracellular (rxn09660_c0)
   Spermidine [extracellular space] + H+ [extracellular space] => H+ [cytosol] + Spermidine [cytosol]
   Genes: NP_416117.1 or NP_416206.6

285. nonpolar-amino-acid-transporting ATPase (rxn05179_c0), EC 3.6.3.22
   H2O [cytosol] + ATP [cytosol] + L-Isoleucine [extracellular space] => Phosphate [cytosol] + H+ [cytosol] + ADP [cytosol] + L-Isoleucine [cytosol]
   Genes: NP_417911.4 or NP_417913.1

286. L-isoleucine transport in via sodium symport (rxn05241_c0)
   L-Isoleucine [extracellular space] + Na+ [extracellular space] <=> L-Isoleucine [cytosol] + Na+ [cytosol]
   Genes: NP_414935.1 or NP_416661.1

287. Branched chain amino acid:H+ symporter (Isoleucine) (rxn05244_c0)
   L-Isoleucine [extracellular space] + H+ [extracellular space] <=> H+ [cytosol] + L-Isoleucine [cytosol]
   Genes: NP_414935.1 or NP_416661.1

288. L-isoleucine transport in via proton antiport (vacuolar) (rxn13321_c0)
   L-Isoleucine [cytosol] + H+ [extracellular space] => H+ [cytosol] + L-Isoleucine [extracellular space]
   Genes: NP_414935.1 or NP_416661.1

289. nonpolar-amino-acid-transporting ATPase (rxn05219_c0), EC 3.6.3.22
   H2O [cytosol] + ATP [cytosol] + L-Methionine [extracellular space] => Phosphate [cytosol] + H+ [cytosol] + ADP [cytosol] + L-Methionine [cytosol]
   Genes: NP_414741.1 or NP_417911.4 or NP_417913.1

290. L-methionine transport out via proton antiport (rxn05615_c0)
   L-Methionine [cytosol] + H+ [extracellular space] => H+ [cytosol] + L-Methionine [extracellular space]
   Genes: NP_414794.4 or NP_416661.1 or NP_417167.1 or NP_418565.1

291. L-methionine reversible transport via proton symport (rxn09672_c0)
   H+ [extracellular space] + L-Methionine [extracellular space] <=> H+ [cytosol] + L-Methionine [cytosol]
   Genes: NP_414794.4 or NP_416661.1 or NP_417167.1 or NP_418565.1

292. ATP phosphohydrolase (polar-amino-acid-importing) (rxn05237_c0), EC 3.6.3.21
   H2O [cytosol] + ATP [cytosol] + L-Cysteine [extracellular space] => Phosphate [cytosol] + H+ [cytosol] + ADP [cytosol] + L-Cysteine [cytosol]
   Genes: NP_415029.1 or NP_415407.1 or NP_416427.1

293. L-cysteine export via ABC system (cytoplasm to periplasm) (rxn08280_c0)
   H2O [cytosol] + ATP [cytosol] + L-Cysteine [cytosol] => Phosphate [cytosol] + H+ [cytosol] + ADP [cytosol] + L-Cysteine [extracellular space]
   Genes: NP_415029.1 or NP_415407.1 or NP_416427.1

294. L-cysteine reversible transport via proton symport (rxn09690_c0)
   H+ [extracellular space] + L-Cysteine [extracellular space] <=> H+ [cytosol] + L-Cysteine [cytosol]
   Genes: NP_415970.4 or NP_416050.4 or NP_416342.4 or NP_416687.1 or NP_416868.1 or NP_416908.1 or NP_416965.1 or NP_417073.1 or NP_417564.2 or NP_418629.1

295. L-asparagine transport in via proton symport (rxn05508_c0)
   H+ [extracellular space] + L-Asparagine [extracellular space] <=> H+ [cytosol] + L-Asparagine [cytosol]
   Genes: NP_414548.1 or NP_415970.4 or NP_416050.4 or NP_418561.1

296. L-asparagine transport in via proton antiport (vacuolar) (rxn13229_c0)
   L-Asparagine [cytosol] + H+ [extracellular space] => H+ [cytosol] + L-Asparagine [extracellular space]
   Genes: NP_414548.1 or NP_415970.4 or NP_416050.4 or NP_418561.1

297. L-asparagine transport via ABC system (periplasm) (rxn08160_c0), EC 3.6.3.21
   H2O [cytosol] + ATP [cytosol] + L-Asparagine [extracellular space] => Phosphate [cytosol] + H+ [cytosol] + ADP [cytosol] + L-Asparagine [cytosol]
   Genes: NP_415185.1 or NP_415330.1 or NP_416430.1 or NP_417737.1 or YP_026209.1

298. calcium efflux  via ABC system (rxn05513_c0), EC 3.6.3.-, 3.6.3.8, 7.2.2.h
   H2O [cytosol] + ATP [cytosol] + Ca2+ [cytosol] => Phosphate [cytosol] + H+ [cytosol] + ADP [cytosol] + Ca2+ [extracellular space]
   Genes: NP_416393.1 or NP_417926.1

299. calcium transport in/out via proton antiporter (rxn05514_c0), EC 2.A.19.-.-
   2 H+ [extracellular space] + Ca2+ [cytosol] <=> 2 H+ [cytosol] + Ca2+ [extracellular space]
   Genes: NP_415734.1 or NP_417663.1

300. calcium transport via ABC system (rxn10447_c0), EC 3.6.3.-
   H2O [cytosol] + ATP [cytosol] + Ca2+ [extracellular space] => Phosphate [cytosol] + H+ [cytosol] + ADP [cytosol] + Ca2+ [cytosol]
   Genes: NP_416393.1 or NP_417926.1

301. calcium / sodium antiporter (1:1) (rxn08188_c0)
   3 Na+ [extracellular space] + Ca2+ [cytosol] => 3 Na+ [cytosol] + Ca2+ [extracellular space]
   Genes: NP_415734.1 or NP_417663.1

302. Cadmium-translocating P-type ATPase (rxn05516_c0), EC 3.6.3.3, 3.6.3.46, 3.A.3.-.-
   H2O [cytosol] + ATP [cytosol] + Cd2+ [cytosol] => Phosphate [cytosol] + H+ [cytosol] + ADP [cytosol] + Cd2+ [extracellular space]
   Genes: NP_415017.1 or NP_417926.1 or NP_418663.1

303. cadmium (Cd+2) transport out via proton antiport (periplasm) (rxn08196_c0)
   H+ [extracellular space] + Cd2+ [cytosol] <=> H+ [cytosol] + Cd2+ [extracellular space]
   Genes: NP_415107.1 or NP_417512.1 or NP_418350.1

304. cadmium transport in via ABC system (rxn10453_c0)
   H2O [cytosol] + ATP [cytosol] + Cd2+ [extracellular space] => Phosphate [cytosol] + H+ [cytosol] + ADP [cytosol] + Cd2+ [cytosol]
   Genes: NP_415017.1 or NP_417926.1 or NP_418663.1

305. Copper-transporting ATPase (rxn05528_c0), EC 3.6.3.-, 3.6.3.4, 3.A.3.-.-
   H2O [cytosol] + ATP [cytosol] + Cu2+ [cytosol] => Phosphate [cytosol] + H+ [cytosol] + ADP [cytosol] + Cu2+ [extracellular space]
   Genes: NP_415017.1 or NP_417926.1

306. copper transport out via proton antiport (rxn08275_c0)
   H+ [extracellular space] + Cu2+ [cytosol] <=> H+ [cytosol] + Cu2+ [extracellular space]
   Genes: NP_415107.1 or NP_416579.1 or NP_416661.1 or NP_416687.1 or NP_416965.1 or NP_417971.1 or YP_025307.1

307. Copper transport via ABC system (rxn10481_c0)
   H2O [cytosol] + ATP [cytosol] + Cu2+ [extracellular space] => Phosphate [cytosol] + H+ [cytosol] + ADP [cytosol] + Cu2+ [cytosol]
   Genes: NP_415017.1 or NP_417926.1

308. glycerol transport in/out via diffusion reversible (rxn05581_c0)
   Glycerol [cytosol] <=> Glycerol [extracellular space]

309. Glycerol transport via proton symport (rxn12529_c0)
   H+ [extracellular space] + Glycerol [extracellular space] => H+ [cytosol] + Glycerol [cytosol]
   Genes: NP_416743.1 or NP_417418.1 or NP_418122.1 or NP_418455.1

310. melibiose transport in via symport (rxn05612_c0)
   H+ [extracellular space] + Melibiose [extracellular space] <=> H+ [cytosol] + Melibiose [cytosol]
   Genes: NP_414877.1 or NP_416045.1 or NP_418544.2

311. melibiose transport in via antiport (periplasm) (rxn08907_c0)
   Melibiose [cytosol] + H+ [extracellular space] => H+ [cytosol] + Melibiose [extracellular space]
   Genes: NP_414877.1 or NP_416045.1 or NP_418544.2

312. nitrite transport in via proton symport, reversible (rxn05625_c0)
   Nitrite [extracellular space] + H+ [extracellular space] <=> H+ [cytosol] + Nitrite [cytosol]
   Genes: NP_415741.1 or NP_415986.1

313. nitrite transport out via proton antiport (rxn05626_c0)
   Nitrite [cytosol] + H+ [extracellular space] => H+ [cytosol] + Nitrite [extracellular space]
   Genes: NP_415741.1 or NP_415986.1

314. Transport of succinate, extracellular (rxn05654_c0), EC 2.A.56.-.-
   2 H+ [extracellular space] + Succinate [extracellular space] <=> 2 H+ [cytosol] + Succinate [cytosol]
   Genes: NP_414551.1 or NP_415724.2 or NP_416113.1 or NP_417985.1 or NP_418140.4 or NP_418501.1 or NP_418547.1 or NP_418561.1 or NP_418784.4 or YP_026232.1

315. succinate transport out via proton antiport (periplasm) (rxn09270_c0)
   Succinate [cytosol] + H+ [extracellular space] => H+ [cytosol] + Succinate [extracellular space]
   Genes: NP_414551.1 or NP_415724.2 or NP_416113.1 or NP_417985.1 or NP_418140.4 or NP_418501.1 or NP_418547.1 or NP_418561.1 or NP_418784.4 or YP_026232.1

316. Succinate transport via ABC system (rxn10138_c0)
   H2O [cytosol] + ATP [cytosol] + Succinate [extracellular space] => Phosphate [cytosol] + H+ [cytosol] + ADP [cytosol] + Succinate [cytosol]
   Genes: NP_415251.1 or NP_418578.1

317. Lactose transport via proton aniport (periplasm) (rxn08779_c0)
   LACT [cytosol] + H+ [extracellular space] => H+ [cytosol] + LACT [extracellular space]
   Genes: NP_414877.1 or NP_416045.1 or NP_416283.1 or NP_416675.1 or NP_417418.1 or NP_418455.1 or YP_025293.1

318. Lactose transport via proton symport (periplasm) (rxn08781_c0)
   H+ [extracellular space] + LACT [extracellular space] <=> H+ [cytosol] + LACT [cytosol]
   Genes: NP_414877.1 or NP_416045.1 or NP_416283.1 or NP_416675.1 or NP_417418.1 or NP_418455.1 or YP_025293.1

319. Lactose transport via PEP:Pyr PTS (rxn10865_c0)
   Phosphoenolpyruvate [cytosol] + LACT [extracellular space] => Pyruvate [cytosol] + Lactose-6-phosphate [cytosol]